One subsystem of EMBL GEMs Blautia hansenii DSM 20583, a genome-scale metabolic model of Blautia hansenii DSM 20583: 4 reactions and 2 genes.
The model file names no subsystems; reactions are grouped by the subsystem or pathway that their identifiers have in BiGG, VMH, KEGG or MetaCyc, so a group may be only a fragment of its pathway.

reaction | equation | compartment | EC | gene rule | PMID
Alpha-glucuronidase, de-branching xylan | H2O + Xylan (4 backbone units, 1 glcur side chain) <-> D-Glucuronate + Xylotetraose | cytosol | - | - | -
Exo-xylosidase | 3 H2O + Xylotetraose <-> 4 D-Xylose | cytosol | - | CGC63_RS14955 or CGC63_RS15585 | -
Exo-xylosidase | 2 H2O + Xylotriose <-> 3 D-Xylose | cytosol | - | CGC63_RS14955 or CGC63_RS15585 | -
Exo-xylosidase | H2O + Xylobiose <-> 2 D-Xylose | cytosol | - | CGC63_RS14955 or CGC63_RS15585 | -

Subsystem: Xylan Metabolism